Pentose phosphate pathway in Syntrophobotulus glycolicus (strain DSM 8271 / FlGlyR)
Subsystem of Path2Models BMID000000141320, a genome-scale metabolic model of Syntrophobotulus glycolicus (strain DSM 8271 / FlGlyR). It holds 21 reactions and 31 genes.
The model assigns no subsystems; reactions are grouped by the KEGG pathway of their KEGG reaction, so a group may be only a fragment of its pathway. Arrows are two-way because the pipeline did not curate directions.

reaction | equation | compartment | EC | gene rule | PMID
D-fructose-1,6-bisphosphate D-glyceraldehyde-3-phosphate-lyase (glycerone-phosphate-forming) | D-fructofuranose 1,6-bisphosphate(4-) ⇌ D-glyceraldehyde 3-phosphate + glycerone phosphate | intracellular | 4.1.2.13 | Sgly_3294 or MetaCyc_GHJ4_3359_MONOMER | -
2-deoxy-D-ribose-5-phosphate acetaldehyde-lyase (D-glyceraldehyde-3-phosphate-forming) | D-glyceraldehyde 3-phosphate + acetaldehyde ⇌ 2-deoxy-D-ribofuranose 5-phosphate(2-) | intracellular | 4.1.2.4 | Sgly_2420 or Sgly_3314 or MetaCyc_GHJ4_2478_MONOMER or MetaCyc_GHJ4_3379_MONOMER | -
2-deoxy-D-ribose 1-phosphate 1,5-phosphomutase | 2-deoxy-alpha-D-ribose 1-phosphate(2-) ⇌ 2-deoxy-D-ribofuranose 5-phosphate(2-) | intracellular | 5.4.2.7 | Sgly_1870 or MetaCyc_GHJ4_1900_MONOMER | -
Sedoheptulose-7-phosphate:D-glyceraldehyde-3-phosphate glycolaldehyde transferase | sedoheptulose 7-phosphate(2-) + D-glyceraldehyde 3-phosphate ⇌ D-xylulose 5-phosphate(2-) + D-ribose 5-phosphate | intracellular | 2.2.1.1 | Sgly_2522 or Sgly_3251 or Sgly_3252 or MetaCyc_GHJ4_2582_MONOMER or MetaCyc_GHJ4_3315_MONOMER or MetaCyc_GHJ4_3316_MONOMER | -
ATP:D-ribose-5-phosphate diphosphotransferase | H(+) + AMP + 5-phosphoribosyl diphosphate ⇌ ATP + D-ribose 5-phosphate | intracellular | 2.7.6.1 | Sgly_0195 or MetaCyc_GHJ4_201_MONOMER | -
D-Ribose 1,5-phosphomutase | alpha-D-ribose 1-phosphate(2-) ⇌ D-ribose 5-phosphate | intracellular | 5.4.2.2, 5.4.2.7 | Sgly_1870 or Sgly_0866 or MetaCyc_GHJ4_1900_MONOMER | -
D-ribose-5-phosphate aldose-ketose-isomerase | D-ribulose 5-phosphate(2-) ⇌ D-ribose 5-phosphate | intracellular | 5.3.1.20, 5.3.1.6 | Sgly_3284 or MetaCyc_GHJ4_3349_MONOMER | -
D-Ribulose-5-phosphate 3-epimerase | D-xylulose 5-phosphate(2-) ⇌ D-ribulose 5-phosphate(2-) | intracellular | 5.1.3.1 | Sgly_2332 or MetaCyc_GHJ4_2387_MONOMER | -
6-phospho-D-gluconate:NADP+ 2-oxidoreductase (decarboxylating) | CO(2) + D-ribulose 5-phosphate(2-) + NADPH ⇌ 6-phosphonatooxy-D-gluconate + NADP(+) | intracellular | 1.1.1.-, 1.1.1.44 | - | -
6-Phospho-D-glucono-1,5-lactone lactonohydrolase | H2O + 6-O-phosphono-D-glucono-1,5-lactone ⇌ H(+) + 6-phosphonatooxy-D-gluconate | intracellular | 3.1.1.31 | - | -
D-glucose-6-phosphate:NADP+ 1-oxidoreductase | H(+) + 6-O-phosphono-D-glucono-1,5-lactone + NADPH ⇌ NADP(+) + beta-D-glucose 6-phosphate(2-) | intracellular | 1.1.1.49 | - | -
alpha-D-Glucose 6-phosphate ketol-isomerase | alpha-D-glucose 6-phosphate(2-) ⇌ beta-D-glucose 6-phosphate(2-) | intracellular | 5.1.3.15, 5.3.1.9 | Sgly_2219 | -
D-Fructose 6-phosphate:D-glyceraldehyde-3-phosphate glycolaldehyde transferase | D-xylulose 5-phosphate(2-) + D-erythrose 4-phosphate(2-) ⇌ D-glyceraldehyde 3-phosphate + beta-D-fructofuranose 6-phosphate(2-) | intracellular | 2.2.1.1 | Sgly_2522 or Sgly_3251 or Sgly_3252 or MetaCyc_GHJ4_2582_MONOMER or MetaCyc_GHJ4_3315_MONOMER or MetaCyc_GHJ4_3316_MONOMER | -
sedoheptulose-7-phosphate:D-glyceraldehyde-3-phosphate glyceronetransferase | D-erythrose 4-phosphate(2-) + beta-D-fructofuranose 6-phosphate(2-) ⇌ sedoheptulose 7-phosphate(2-) + D-glyceraldehyde 3-phosphate | intracellular | 2.2.1.2 | Sgly_3293 or MetaCyc_GHJ4_3358_MONOMER | -
D-Xylulose 5-phosphate D-glyceraldehyde-3-phosphate-lyase (adding phosphate; acetyl-phosphate-forming) | H2O + acetyl phosphate(2-) + D-glyceraldehyde 3-phosphate ⇌ D-xylulose 5-phosphate(2-) + phosphate | intracellular | 4.1.2.22, 4.1.2.9 | - | -
ATP:D-fructose-6-phosphate 1-phosphotransferase | H(+) + D-fructofuranose 1,6-bisphosphate(4-) + ADP ⇌ ATP + beta-D-fructofuranose 6-phosphate(2-) | intracellular | 2.7.1.11 | Sgly_0709 or Sgly_2073 or Sgly_3292 or MetaCyc_GHJ4_735_MONOMER or MetaCyc_GHJ4_2104_MONOMER | -
D-Fructose-1,6-bisphosphate 1-phosphohydrolase | H2O + D-fructofuranose 1,6-bisphosphate(4-) ⇌ beta-D-fructofuranose 6-phosphate(2-) + phosphate | intracellular | 3.1.3.11 | Sgly_3292 or Sgly_0709 or Sgly_2073 or MetaCyc_GHJ4_3357_MONOMER | -
alpha-D-Glucose 6-phosphate ketol-isomerase | beta-D-fructofuranose 6-phosphate(2-) ⇌ alpha-D-glucose 6-phosphate(2-) | intracellular | 5.3.1.9 | Sgly_2219 or MetaCyc_GHJ4_2256_MONOMER | -
ADP:D-fructose-6-phosphate 1-phosphotransferase | H(+) + AMP + D-fructofuranose 1,6-bisphosphate(4-) ⇌ ADP + beta-D-fructofuranose 6-phosphate(2-) | intracellular | 2.7.1.146 | Sgly_0709 or Sgly_2073 or Sgly_3292 | -
ATP:2-dehydro-3-deoxy-D-gluconate 6-phosphotransferase | H(+) + 2-dehydro-3-deoxy-6-phosphonato-D-gluconate(3-) + ADP ⇌ ATP + 2-dehydro-3-deoxy-D-gluconate | intracellular | 2.7.1.45 | - | -
D-Glucono-1,5-lactone lactonohydrolase | H2O + D-glucono-1,5-lactone ⇌ H(+) + D-gluconate | intracellular | 3.1.1.17 | - | -

Genes: Sgly_3294, MetaCyc_GHJ4_3359_MONOMER, Sgly_0709, Sgly_2073, Sgly_3292, MetaCyc_GHJ4_735_MONOMER, MetaCyc_GHJ4_2104_MONOMER, MetaCyc_GHJ4_3357_MONOMER, Sgly_2219, MetaCyc_GHJ4_2256_MONOMER, Sgly_1870, MetaCyc_GHJ4_1900_MONOMER, Sgly_2420, Sgly_3314, MetaCyc_GHJ4_2478_MONOMER, MetaCyc_GHJ4_3379_MONOMER, Sgly_0195, MetaCyc_GHJ4_201_MONOMER, Sgly_0866, Sgly_2522, Sgly_3251, Sgly_3252, MetaCyc_GHJ4_2582_MONOMER, MetaCyc_GHJ4_3315_MONOMER, MetaCyc_GHJ4_3316_MONOMER, Sgly_3284, MetaCyc_GHJ4_3349_MONOMER, Sgly_2332, MetaCyc_GHJ4_2387_MONOMER, Sgly_3293, MetaCyc_GHJ4_3358_MONOMER